Purine metabolism in an organism or community that the file does not name
Subsystem of HOT1A3_5OrMore_gapfill_model_SEED_model (wosnat/HOT1A3-model), a genome-scale metabolic model of an organism or community that the file does not name. It holds 49 reactions and 31 genes.
The model file names no subsystems; reactions are grouped by the subsystem or pathway that their identifiers have in BiGG, VMH, KEGG or MetaCyc, so a group may be only a fragment of its pathway.

- H2O + NAD + HYXN <-> NADH + H+ + XAN in the cytosol_0. hypoxanthine NAD plus oxidoreductase (EC 1.17.1.4), encoded by ACZ81_RS07800.
- H2O + NAD + XAN -> NADH + H+ + Urate in the cytosol_0. xanthine:NAD+ oxidoreductase (EC 1.1.1.204, 1.17.1.4), encoded by ACZ81_RS07800.
- ATP + AMP + H+ <-> 2 ADP in the cytosol_0. ATP:AMP phosphotransferase (EC 2.7.4.3), encoded by ACZ81_RS12780.
- <->. ATP ADP phosphatransferase, encoded by ACZ81_RS13495.
- ATP + GDP <-> ADP + GTP in the cytosol_0. ATP GDP phosphotransferase (EC 2.7.4.6), encoded by ACZ81_RS13495.
- H2O + AMP -> Phosphate + Adenosine in the cytosol_0. Adenosine 5'-monophosphate phosphohydrolase (EC 3.1.3.5), encoded by ACZ81_RS19360.
- H2O + H+ + Adenosine -> NH3 + Inosine in the cytosol_0. Adenosine aminohydrolase (EC 3.5.4.4), encoded by ACZ81_RS14300 or ACZ81_RS07870.
- H2O + AppppA -> 2 ADP in the cytosol_0. P1 P4 bis5 adenosyl tetraphosphate nucleotidebisphosphohydrolase (EC 3.6.1.41), encoded by ACZ81_RS03480.
- ATP + H+ + dGMP <-> ADP + dGDP in the cytosol_0. ATP:(d)GMP phosphotransferase (EC 2.7.4.12, 2.7.4.8), encoded by ACZ81_RS00535.
- Pyruvate + dGTP <-> Phosphoenolpyruvate + H+ + dGDP in the cytosol_0. dGTP pyruvate 2 O phosphotransferase (EC 2.7.1.40), encoded by ACZ81_RS11765.
- Pyruvate + dATP <-> Phosphoenolpyruvate + H+ + dADP in the cytosol_0. dATP pyruvate 2 O phosphotransferase (EC 2.7.1.40), encoded by ACZ81_RS11765.
- ATP + H+ + dAMP <-> ADP + dADP in the cytosol_0. ATP dAMP phosphotransferase (EC 2.7.4.11, 2.7.4.3), encoded by ACZ81_RS12780.
- ATP + dADP <-> ADP + dATP in the cytosol_0. ATP dADP phosphotransferase (EC 2.7.4.6), encoded by ACZ81_RS13495.
- ATP + dGDP <-> ADP + dGTP in the cytosol_0. ATP dGDP phosphotransferase (EC 2.7.4.6), encoded by ACZ81_RS13495.
- H2O + ADPribose -> AMP + 2 H+ + ribose-5-phosphate in the cytosol_0. ADPribose ribophosphohydrolase (EC 3.6.1.-, 3.6.1.13, 3.6.1.21), encoded by ACZ81_RS02940.
- ADP + trdrd -> H2O + dADP + trdox in the cytosol_0. 2 Deoxyadenosine 5 diphosphate oxidized thioredoxin 2 oxidoreductase (EC 1.17.4.1), encoded by ACZ81_RS10705.
- ATP + Sulfate -> PPi + APS in the cytosol_0. ATP:sulfate adenylyltransferase (EC 2.7.7.4), encoded by ACZ81_RS06095 or ACZ81_RS06080.
- ATP + APS -> ADP + 3-phosphoadenylylsulfate + H+ in the cytosol_0. ATP:adenylylsulfate 3'-phosphotransferase (EC 2.7.1.25), encoded by ACZ81_RS06090.
- Pyruvate + GTP -> GDP + Phosphoenolpyruvate + H+ in the cytosol_0. GTP pyruvate 2 O phosphotransferase (EC 2.7.1.40), encoded by ACZ81_RS11765.
- ATP -> PPi + H+ + cAMP in the cytosol_0. ATP diphosphate lyase cyclizing 3 5 cyclic AMP forming (EC 4.6.1.1), encoded by ACZ81_RS14140.
- GDP + trdrd -> H2O + dGDP + trdox in the cytosol_0. 2 Deoxyguanosine 5 diphosphate oxidized thioredoxin 2 oxidoreductase (EC 1.17.4.1), encoded by ACZ81_RS10705.
- H2O + 5-Hydroxyisourate -> H+ + 5-Hydroxy-2-oxo-4-ureido-2,5-dihydro-1H-imidazole-5-carboxylate in the cytosol_0. 5-Hydroxyisourate amidohydrolase (EC 3.5.2.17), encoded by ACZ81_RS07785.
- 5-Hydroxy-2-oxo-4-ureido-2,5-dihydro-1H-imidazole-5-carboxylate -> CO2 + (R)-Allantoin in the cytosol_0. rxn04457, encoded by unknown gene.
- H2O + H+ + Guanine -> NH3 + XAN in the cytosol_0. Guanine aminohydrolase (EC 3.5.4.3), encoded by ACZ81_RS07780.
- ATP + dIDP <-> ADP + dITP in the cytosol_0. ATP dIDP phosphotransferase (EC 2.7.4.6), encoded by ACZ81_RS13495.
- H2O + H+ + Deoxyadenosine -> NH3 + Deoxyinosine in the cytosol_0. Deoxyadenosine aminohydrolase (EC 3.5.4.4), encoded by ACZ81_RS14300.
- Adenylosuccinate <-> AMP + Fumarate in the cytosol_0. N6 1 2 dicarboxyethylAMP AMP lyase fumarate forming (EC 4.3.2.2), encoded by ACZ81_RS09180.
- SAICAR <-> H+ + Fumarate + AICAR in the cytosol_0. 1 5 Phosphoribosyl 5 amino 4 N succinocarboxamide imidazole AMP lyase (EC 4.3.2.2), encoded by ACZ81_RS09180.
- PPi + H+ + AICAR <-> PRPP + 5-Amino-4-imidazolecarboxyamide in the cytosol_0. 1 5 Phosphoribosyl 5 amino 4 imidazolecarboxamide pyrophosphate phosphoribosyltransferase (EC 2.4.2.7), encoded by ACZ81_RS12820.
- PRPP + Adenine -> PPi + AMP + H+ in the cytosol_0. AMP diphosphate phospho D ribosyltransferase (EC 2.4.2.7, 2.4.2.8), encoded by ACZ81_RS12820.
- H2O + L-Glutamine + PRPP -> PPi + L-Glutamate + H+ + 5-Phosphoribosylamine in the cytosol_0. 5 phosphoribosylamine diphosphate phospho alpha D ribosyltransferase glutamate amidating (EC 2.4.2.14), encoded by ACZ81_RS12265.
- ATP + Glycine + 5-Phosphoribosylamine -> ADP + Phosphate + H+ + GAR in the cytosol_0. 5-Phospho-D-ribosylamine:glycine ligase (ADP-forming) (EC 6.3.4.13), encoded by ACZ81_RS19210.
- 10-Formyltetrahydrofolate + GAR <-> H+ + Tetrahydrofolate + N-Formyl-GAR in the cytosol_0. 10 Formyltetrahydrofolate 5 phosphoribosylglycinamide formyltransferase (EC 2.1.2.2), encoded by ACZ81_RS10825.
- H2O + ATP + L-Glutamine + N-Formyl-GAR -> ADP + Phosphate + L-Glutamate + H+ + 5'-Phosphoribosylformylglycinamidine in the cytosol_0. 5 Phosphoribosylformylglycinamide L glutamine amido ligase ADP forming (EC 6.3.5.3), encoded by ACZ81_RS04940.
- ATP + 5'-Phosphoribosylformylglycinamidine -> ADP + Phosphate + H+ + AIR in the cytosol_0. 2 Formamido N1 5 phosphoribosylacetamidine cyclo ligase ADP forming (EC 6.3.3.1), encoded by ACZ81_RS10820.
- ATP + H2CO3 + AIR -> ADP + Phosphate + H+ + 5-phosphoribosyl-5-carboxyaminoimidazole in the cytosol_0. 5 amino 1 5 phospho D ribosylimidazole carbon dioxide ligase ADP forming (EC 6.3.4.18), encoded by ACZ81_RS02315.
- 5-phosphoribosyl-5-carboxyaminoimidazole <-> 5'-Phosphoribosyl-4-carboxy-5-aminoimidazole in the cytosol_0. 5-carboxyamino-1-(5-phospho-D-ribosyl)imidazole carboxymutase (EC 5.4.99.18), encoded by ACZ81_RS02310.
- ATP + L-Aspartate + 5'-Phosphoribosyl-4-carboxy-5-aminoimidazole -> ADP + Phosphate + H+ + SAICAR in the cytosol_0. 1 5 Phosphoribosyl 5 amino 4 carboxyimidazole L aspartate ligase ADP forming (EC 6.3.2.6), encoded by ACZ81_RS10750.
- Formate + ATP + AICAR -> ADP + FAICAR + Phosphate in the cytosol_0. 5 formaminoimidazole 4 carboxamide 1 beta D ribofuranosyl 5 monophosphate synthetase (EC 6.3.4.-, 6.3.4.23), encoded by unknown gene.
- FAICAR -> IMP + H2O in the cytosol_0. IMP 1,2-hydrolase (decyclizing) (EC 2.1.2.3, 3.5.4.10), encoded by unknown gene.
- GTP + L-Aspartate + IMP -> Phosphate + GDP + 2 H+ + Adenylosuccinate in the cytosol_0. IMP:L-aspartate ligase (GDP-forming) (EC 6.3.4.4), encoded by ACZ81_RS02370.
- H2O + NAD + IMP <-> NADH + H+ + XMP in the cytosol_0. IMP:NAD+ oxidoreductase (EC 1.1.1.205), encoded by ACZ81_RS13430.
- H2O + ATP + L-Glutamine + XMP -> PPi + AMP + L-Glutamate + 3 H+ + GMP in the cytosol_0. Xanthosine-5'-phosphate:L-glutamine amido-ligase (AMP-forming) (EC 6.3.5.2), encoded by ACZ81_RS13425.
- H2O + GMP -> Phosphate + Guanosine in the cytosol_0. Guanosine 5'-monophosphate phosphohydrolase (EC 3.1.3.5), encoded by ACZ81_RS19360.
- ATP + H+ + GMP <-> ADP + GDP in the cytosol_0. ATP GMP phosphotransferase (EC 2.7.4.8), encoded by ACZ81_RS00535.
- ATP + NH3 + XMP -> PPi + AMP + 3 H+ + GMP in the cytosol_0. Xanthosine-5'-phosphate:ammonia ligase (AMP-forming) (EC 6.3.4.1, 6.3.5.2), encoded by ACZ81_RS13425.
- H2O + XMP -> Phosphate + Xanthosine in the cytosol_0. Xanthosine 5'-phosphate phosphohydrolase (EC 3.1.3.5), encoded by ACZ81_RS19360.
- ATP + IDP <-> ADP + ITP in the cytosol_0. ATP IDP phosphotransferase (EC 2.7.4.6), encoded by ACZ81_RS13495.
- H2O + ITP -> Phosphate + H+ + IDP in the cytosol_0. ITP phosphohydrolase (EC 3.6.1.-, 3.6.1.15, 3.6.1.5), encoded by ACZ81_RS19355.